AGORA2 Enterococcus faecium C68: Glutamate metabolism
Organism: Enterococcus faecium C68
7 reactions and 9 genes.

reaction | equation | compartment | EC | gene rule | PMID
D-Glutamate hydro-lyase (cyclizing) | D-Glutamate <=> 5-Oxo-D-proline + H2O | cytosol | - | EFXG_RS05725 or pheA | -
glutamate racemase | D-Glutamate <=> L-glutamate | cytosol | 5.1.1.3 | 565664.3.1003.peg | -
L-Alanine Transaminase | 2-Oxoglutarate + L-alanine <=> L-glutamate + Pyruvate | cytosol | 2.6.1.2 | 565664.3.894.peg | -
ATP:L-glutamate 1-phosphotransferase | ATP + L-glutamate + H+ <=> ADP + L-Glutamyl 1-phosphate | cytosol | - | E6A31_RS09165 or EFXG_RS11260 | -
Glutamine Synthetase | ATP + L-glutamate + Ammonium => ADP + L-glutamine + H+ + phosphate | cytosol | 6.3.1.2 | 565664.3.531_18.peg | -
glutaminase | L-glutamine + H2O => L-glutamate + Ammonium | cytosol | 1.4.1.13, 1.4.7.1, 3.5.1.2, 3.5.1.38, 4.3.3.6, 6.3.4.2, 6.3.5.2, 6.3.5.4, 6.3.5.5 | 565664.3.1703.peg | -
glutamate dehydrogenase (NADP) | L-glutamate + H2O + NADP+ <=> 2-Oxoglutarate + H+ + NADPH + Ammonium | cytosol | 1.4.1.4 | 565664.3.705_8.peg | -